One subsystem of AGORA 1.03 Lactobacillus ultunensis DSM 16047, a genome-scale metabolic model of Lactobacillus ultunensis DSM 16047: 11 reactions and 9 genes.

1. 3,4-Dihydroxy-2-butanone-4-phosphate synthase, EC 4.1.99.12
   D-ribulose 5-phosphate(2-) → 3,4-dihydroxy-2-butanone 4-phosphate + Formate + proton  (cytosol)
   Genes: 525365.3.peg.437

2. riboflavin synthase, EC 2.5.1.78, 2.5.1.9
   4-(1-D-Ribitylamino)-5-aminouracil + 3,4-dihydroxy-2-butanone 4-phosphate → 6,7-Dimethyl-8-(1-D-ribityl)lumazine + 2 Water + hydrogenphosphate  (cytosol)
   Genes: 525365.3.peg.436

3. riboflavin synthase, EC 2.5.1.9
   2 6,7-Dimethyl-8-(1-D-ribityl)lumazine → 4-(1-D-Ribitylamino)-5-aminouracil + Riboflavin  (cytosol)
   Genes: 525365.3.peg.438

4. Riboflavin Kinase, EC 2.7.1.26
   ATP + Riboflavin → ADP + FMN + proton  (cytosol)
   Genes: 525365.3.peg.1293

5. FMN Adenylyltransferase, EC 2.7.7.2
   ATP + FMN + proton → Flavin adenine dinucleotide oxidized + Diphosphate  (cytosol)
   Genes: 525365.3.peg.1293

6. FMN reductase, EC 1.5.1.-, 1.5.1.38, 1.5.1.39
   FMN + proton + Nicotinamide adenine dinucleotide phosphate - reduced → Reduced FMN + Nicotinamide adenine dinucleotide phosphate  (cytosol)
   Genes: 525365.3.peg.22

7. GTP cyclohydrolase II
   GTP + 3 Water → 2,5-Diamino-6-hydroxy-4-(5-phosphoribosylamino)-pyrimidine + Formate + 2 proton + Diphosphate  (cytosol)
   Genes: 525365.3.peg.437

8. diaminohydroxyphosphoribosylaminopyrimidine deaminase
   2,5-Diamino-6-hydroxy-4-(5-phosphoribosylamino)-pyrimidine + Water + proton → 5-Amino-6-(5-phosphoribosylamino)uracil + Ammonium  (cytosol)
   Genes: 525365.3.peg.439

9. 5-amino-6-(5-phosphoribosylamino)uracil reductase, EC 1.1.1.193
   5-Amino-6-(5-phosphoribosylamino)uracil + proton + Nicotinamide adenine dinucleotide phosphate - reduced → 5-Amino-6-(5-phosphoribitylamino)uracil + Nicotinamide adenine dinucleotide phosphate  (cytosol)
   Genes: 525365.3.peg.439

10. pyrimidine phosphatase, EC 3.1.3.-, 3.1.3.104
   5-Amino-6-(5-phosphoribitylamino)uracil + Water → 4-(1-D-Ribitylamino)-5-aminouracil + hydrogenphosphate  (cytosol)

11. GTP diphosphokinase, EC 2.7.6.5
   ATP + GTP → AMP + Guanosine 3-diphosphate 5-triphosphate + proton  (cytosol)
   Genes: 525365.3.peg.1444 or 525365.3.peg.241 or 525365.3.peg.702

Subsystem: Vitamin B2 metabolism